Balneolota (hariszaf/metabolic_toy_model): Fatty acid biosynthesis
Organism: an organism or community that the file does not name
32 reactions and 13 genes.
The model file names no subsystems; reactions are grouped by the subsystem or pathway that their identifiers have in BiGG, VMH, KEGG or MetaCyc, so a group may be only a fragment of its pathway.

1. (3R)-3-Hydroxybutanoyl-[acyl-carrier-protein] hydro-lyase (rxn05334_c0), EC 2.3.1.85, 2.3.1.86, 4.2.1.58
   (R)-3-Hydroxyoctanoyl-[acyl-carrier protein] ⇌ H2O + (2E)-Octenoyl-[acp]  (cytosol)
   Genes: ENSB:7cJrlU7N4MgNEac

2. Octanoyl-[acyl-carrier protein]:malonyl-CoA C-acyltransferase(decarboxylating, oxoacyl- and enoyl-reducing) (rxn05325_c0), EC 1.3.1.9, 2.3.1.86
   NADH + H+ + (2E)-Octenoyl-[acp] → NAD + Octanoyl-ACP  (cytosol)
   Genes: ENSB:LcuRUp4EbQm7KLS

3. Octanoyl-[acyl-carrier protein]:malonyl-[acyl-carrier-protein] C-acyltransferase (decarboxylating) (rxn05343_c0), EC 2.3.1.179, 2.3.1.180, 2.3.1.41
   Octanoyl-ACP + Malonyl-acyl-carrierprotein- → CO2 + 3-oxodecanoyl-acp + ACP  (cytosol)
   Genes: ENSB:-zcL7lyKiyWoTR6 or ENSB:qr8K0_6H3-fP4p4

4. (3R)-3-Hydroxydecanoyl-[acyl-carrier-protein]:NADP+ oxidoreductase (rxn05338_c0), EC 1.1.1.100, 2.3.1.85, 2.3.1.86
   NADP + (R)-3-Hydroxydecanoyl-[acyl-carrier protein] ⇌ NADPH + H+ + 3-oxodecanoyl-acp  (cytosol)
   Genes: ENSB:hC1Ef4qJT7lNTRq

5. [Acyl-carrier-protein] acetyltransferase (rxn05458_c0)
   CoA + H+ + hexadecanoyl-acp ⇌ Palmitoyl-CoA + ACP  (cytosol)
   Genes: ENSB:6NYVzt76qT1bQ1I

6. Malonyl-CoA:[acyl-carrier-protein] S-malonyltransferase (rxn05465_c0), EC 2.3.1.39, 2.3.1.85, 2.3.1.86
   H+ + Malonyl-CoA + ACP ⇌ CoA + Malonyl-acyl-carrierprotein-  (cytosol)
   Genes: ENSB:_1OYOlDRbycJI4- or ENSB:6NYVzt76qT1bQ1I

7. butyryl-[acyl-carrier protein]:malonyl-[acyl-carrier-protein] C-acyltransferase (decarboxylating) (rxn05346_c0), EC 2.3.1.179, 2.3.1.180, 2.3.1.41
   Butyryl-ACP + Malonyl-acyl-carrierprotein- → CO2 + 3-Oxohexanoyl-[acp] + ACP  (cytosol)
   Genes: ENSB:-zcL7lyKiyWoTR6 or ENSB:qr8K0_6H3-fP4p4

8. (3R)-3-Hydroxyhexanoyl-[acyl-carrier-protein]:NADP+ oxidoreductase (rxn05337_c0), EC 1.1.1.100, 2.3.1.85, 2.3.1.86
   NADP + D-3-Hydroxyhexanoyl-[acp] ⇌ NADPH + 3-Oxohexanoyl-[acp]  (cytosol)
   Genes: ENSB:hC1Ef4qJT7lNTRq

9. acetyl-CoA:[acyl-carrier-protein] S-acetyltransferase (rxn05349_c0), EC 2.3.1.179, 2.3.1.180, 2.3.1.38
   Acetyl-CoA + ACP ⇌ CoA + Acetyl-ACP  (cytosol)
   Genes: ENSB:_1OYOlDRbycJI4-

10. Acyl-[acyl-carrier-protein]:malonyl-[acyl-carrier-protein] C-acyltransferase (decarboxylating) (rxn05347_c0), EC 2.3.1.179, 2.3.1.180, 2.3.1.41
   Malonyl-acyl-carrierprotein- + Acetyl-ACP → CO2 + Acetoacetyl-ACP + ACP  (cytosol)
   Genes: ENSB:-zcL7lyKiyWoTR6 or ENSB:qr8K0_6H3-fP4p4

11. (3R)-3-Hydroxybutanoyl-[acyl-carrier protein]:NADP+ oxidoreductase (rxn05339_c0), EC 1.1.1.100, 2.3.1.85, 2.3.1.86
   NADP + (R)-3-Hydroxybutanoyl-[acyl-carrier protein] ⇌ NADPH + Acetoacetyl-ACP  (cytosol)
   Genes: ENSB:hC1Ef4qJT7lNTRq

12. hexanoyl-[acyl-carrier protein]:malonyl-[acyl-carrier-protein] C-acyltransferase (decarboxylating) (rxn05350_c0), EC 2.3.1.179, 2.3.1.180, 2.3.1.41
   H+ + Hexanoyl-ACP + Malonyl-acyl-carrierprotein- → CO2 + 3-oxooctanoyl-acp + ACP  (cytosol)
   Genes: ENSB:-zcL7lyKiyWoTR6 or ENSB:qr8K0_6H3-fP4p4

13. (3R)-3-Hydroxyoctanoyl-[acyl-carrier-protein]:NADP+ oxidoreductase (rxn05341_c0), EC 1.1.1.100, 2.3.1.85, 2.3.1.86
   NADP + (R)-3-Hydroxyoctanoyl-[acyl-carrier protein] ⇌ NADPH + H+ + 3-oxooctanoyl-acp  (cytosol)
   Genes: ENSB:hC1Ef4qJT7lNTRq

14. FabH (rxn08766_c0), EC 2.3.1.180
   Acetyl-CoA + Malonyl-acyl-carrierprotein- → CoA + CO2 + Acetoacetyl-ACP  (cytosol)
   Genes: ENSB:Y-dYskG-5h9IumX or ENSB:qX7a4hHGb5fvYmF

15. Decanoyl-[acyl-carrier protein]:malonyl-[acyl-carrier-protein] C-acyltransferase (decarboxylating) (rxn05348_c0), EC 2.3.1.179, 2.3.1.180, 2.3.1.41
   Decanoyl-ACP + Malonyl-acyl-carrierprotein- → CO2 + 3-oxododecanoyl-acp + ACP  (cytosol)
   Genes: ENSB:-zcL7lyKiyWoTR6 or ENSB:qr8K0_6H3-fP4p4

16. (3R)-3-Hydroxydodecanoyl-[acyl-carrier-protein]:NADP+ oxidoreductase (rxn05340_c0), EC 1.1.1.100, 2.3.1.85, 2.3.1.86
   NADP + D-3-Hydroxydodecanoyl-[acp] ⇌ NADPH + 3-oxododecanoyl-acp  (cytosol)
   Genes: ENSB:hC1Ef4qJT7lNTRq

17. dodecanoyl-[acyl-carrier-protein]:malonyl-[acyl-carrier-protein] C-acyltransferase (decarboxylating) (rxn05345_c0), EC 2.3.1.179, 2.3.1.180, 2.3.1.41
   Dodecanoyl-ACP + Malonyl-acyl-carrierprotein- → CO2 + 3-oxotetradecanoyl-acp + ACP  (cytosol)
   Genes: ENSB:-zcL7lyKiyWoTR6 or ENSB:qr8K0_6H3-fP4p4

18. (3R)-3-Hydroxytetradecanoyl-[acyl-carrier-protein]:NADP+ oxidoreductase (rxn05342_c0), EC 1.1.1.100, 2.3.1.85, 2.3.1.86
   NADP + HMA ⇌ NADPH + 3-oxotetradecanoyl-acp  (cytosol)
   Genes: ENSB:hC1Ef4qJT7lNTRq

19. Tetradecanoyl-[acyl-carrier protein]:malonyl-[acyl-carrier-protein] C-acyltransferase (decarboxylating) (rxn05344_c0), EC 2.3.1.179, 2.3.1.180, 2.3.1.41
   Myristoyl-ACP + Malonyl-acyl-carrierprotein- → CO2 + 3-oxohexadecanoyl-acp + ACP  (cytosol)
   Genes: ENSB:-zcL7lyKiyWoTR6 or ENSB:qr8K0_6H3-fP4p4

20. (3R)-3-Hydroxypalmitoyl-[acyl-carrier-protein]:NADP+ oxidoreductase (rxn05336_c0), EC 1.1.1.100, 2.3.1.85, 2.3.1.86
   NADP + R-3-hydroxypalmitoyl-acyl-carrierprotein- ⇌ NADPH + 3-oxohexadecanoyl-acp  (cytosol)
   Genes: ENSB:hC1Ef4qJT7lNTRq

21. (3R)-3-Hydroxybutanoyl-[acyl-carrier-protein] hydro-lyase (rxn05329_c0), EC 4.2.1.58
   (R)-3-Hydroxybutanoyl-[acyl-carrier protein] ⇌ H2O + But-2-enoyl-[acyl-carrier protein]  (cytosol)
   Genes: ENSB:7cJrlU7N4MgNEac

22. Butyryl-[acyl-carrier protein]:malonyl-CoA C-acyltransferase(decarboxylating, oxoacyl- and enoyl-reducing) (rxn05322_c0), EC 1.3.1.9, 2.3.1.86
   NADH + 2 H+ + But-2-enoyl-[acyl-carrier protein] → NAD + Butyryl-ACP  (cytosol)
   Genes: ENSB:LcuRUp4EbQm7KLS

23. Decanoyl-[acyl-carrier protein]:malonyl-CoA C-acyltransferase(decarboxylating, oxoacyl- and enoyl-reducing) (rxn05327_c0), EC 1.3.1.9, 2.3.1.86
   NADH + 2 H+ + (2E)-Decenoyl-[acp] → NAD + Decanoyl-ACP  (cytosol)
   Genes: ENSB:LcuRUp4EbQm7KLS

24. (3R)-3-Hydroxybutanoyl-[acyl-carrier-protein] hydro-lyase (rxn05330_c0), EC 2.3.1.85, 2.3.1.86, 4.2.1.58
   D-3-Hydroxyhexanoyl-[acp] ⇌ H2O + (2E)-Hexenoyl-[acp]  (cytosol)
   Genes: ENSB:7cJrlU7N4MgNEac

25. Hexanoyl-[acyl-carrier protein]:malonyl-CoA C-acyltransferase(decarboxylating, oxoacyl- and enoyl-reducing) (rxn05326_c0), EC 1.3.1.9, 2.3.1.86
   NADH + H+ + (2E)-Hexenoyl-[acp] → NAD + Hexanoyl-ACP  (cytosol)
   Genes: ENSB:LcuRUp4EbQm7KLS

26. Palmitate:CoA ligase (AMP-forming) (rxn00947_c0), EC 6.2.1.3
   ATP + CoA + Palmitate → PPi + AMP + H+ + Palmitoyl-CoA  (cytosol)
   Genes: ENSB:DoVbAtfYczVzsAt or ENSB:a4knEqBnENMN_Ii

27. (3R)-3-Hydroxybutanoyl-[acyl-carrier-protein] hydro-lyase (rxn05331_c0), EC 2.3.1.85, 2.3.1.86, 4.2.1.58
   D-3-Hydroxydodecanoyl-[acp] ⇌ H2O + (2E)-Dodecenoyl-[acp]  (cytosol)
   Genes: ENSB:7cJrlU7N4MgNEac

28. Dodecanoyl-[acyl-carrier protein]:malonyl-CoA C-acyltransferase(decarboxylating, oxoacyl- and enoyl-reducing) (rxn05324_c0), EC 1.3.1.9, 2.3.1.86
   NADH + 2 H+ + (2E)-Dodecenoyl-[acp] → NAD + Dodecanoyl-ACP  (cytosol)
   Genes: ENSB:LcuRUp4EbQm7KLS

29. Acetyl-CoA:carbon-dioxide ligase (ADP-forming) (rxn00533_c0), EC 6.4.1.2
   ATP + Acetyl-CoA + H2CO3 → ADP + Phosphate + H+ + Malonyl-CoA  (cytosol)
   Genes: ENSB:FwRA7KHy61G-pQH or ENSB:h0J9CD7w_ACfL83

30. Tetradecanoyl-[acyl-carrier protein]:malonyl-CoA C-acyltransferase(decarboxylating, oxoacyl- and enoyl-reducing) (rxn05323_c0), EC 1.3.1.9, 2.3.1.86
   NADH + 2 H+ + (2E)-Tetradecenoyl-[acp] → NAD + Myristoyl-ACP  (cytosol)
   Genes: ENSB:LcuRUp4EbQm7KLS

31. (3R)-3-Hydroxypalmitoyl-[acyl-carrier-protein] hydro-lyase (rxn05332_c0), EC 2.3.1.85, 2.3.1.86, 4.2.1.61
   R-3-hydroxypalmitoyl-acyl-carrierprotein- ⇌ H2O + (2E)-Hexadecenoyl-[acp]  (cytosol)
   Genes: ENSB:7cJrlU7N4MgNEac

32. Hexadecanoyl-[acyl-carrier protein]:malonyl-CoA C-acyltransferase(decarboxylating, oxoacyl- and enoyl-reducing) (rxn05328_c0), EC 1.3.1.9, 2.3.1.86
   NADH + H+ + (2E)-Hexadecenoyl-[acp] → NAD + hexadecanoyl-acp  (cytosol)
   Genes: ENSB:LcuRUp4EbQm7KLS

Genes: ENSB:7cJrlU7N4MgNEac, ENSB:-zcL7lyKiyWoTR6, ENSB:qr8K0_6H3-fP4p4, ENSB:LcuRUp4EbQm7KLS, ENSB:Y-dYskG-5h9IumX, ENSB:qX7a4hHGb5fvYmF, ENSB:6NYVzt76qT1bQ1I, ENSB:hC1Ef4qJT7lNTRq, ENSB:_1OYOlDRbycJI4-, ENSB:DoVbAtfYczVzsAt, ENSB:a4knEqBnENMN_Ii, ENSB:FwRA7KHy61G-pQH, ENSB:h0J9CD7w_ACfL83